bsubtilis (hollowjellyfish0405/GEM-Analysis-gapseq-AlphaGEM-Zebrafish): 3-chlorocatechol degradation I (ortho)
Organism: an organism or community that the file does not name
3 reactions and 9 genes.

reaction | equation | compartment | EC | gene rule | PMID
rxn02141_c0: 3-oxoadipate:NAD+ oxidoreductase | H+ + NADH + Maleylacetate → NAD + 3-Oxoadipate | cytosol | 1.3.1.32 | sp_O06478_O06478 or sp_O34660_O34660 or sp_P39634_P39634 or sp_P42236_P42236 or sp_P42412_P42412 or sp_P71016_P71016 or sp_P94358_P94358 or sp_P94391_P94391 or sp_P94428_P94428 | -
rxn02142_c0: 3-oxoadipate:NADP+ oxidoreductase | H+ + NADPH + Maleylacetate → NADP + 3-Oxoadipate | cytosol | 1.3.1.32 | sp_O06478_O06478 or sp_O34660_O34660 or sp_P39634_P39634 or sp_P42236_P42236 or sp_P42412_P42412 or sp_P71016_P71016 or sp_P94358_P94358 or sp_P94391_P94391 or sp_P94428_P94428 | -
rxn16086_c0: maleylacetate reductase | H+ + NADH + 5-Methylmaleylacetate → NAD + 2-Methyl-3-oxoadipate | cytosol | 1.3.1.32 | sp_O06478_O06478 or sp_O34660_O34660 or sp_P39634_P39634 or sp_P42236_P42236 or sp_P42412_P42412 or sp_P71016_P71016 or sp_P94358_P94358 or sp_P94391_P94391 or sp_P94428_P94428 | -